filtered-Reactions.tbl (DriesClose/Validation-PaRMMoSaHN): fucose degradation
Organism: an organism or community that the file does not name
3 reactions and 5 genes.

reaction | equation | compartment | EC | gene rule | PMID
L-fucose aldose-ketose-isomerase | L-Fucose <-> L-Fuculose | cytosol | 5.3.1.25 | OCPOBL_27075 | -
ATP:L-fuculose 1-phosphotransferase | ATP + L-Fuculose -> H+ + ADP + L-Fuculose1-phosphate | cytosol | 2.7.1.51 | OCPOBL_25105 or OCPOBL_27080 or OCPOBL_28460 | -
L-Fuculose-1-phosphate lactaldehyde-lyase | L-Fuculose1-phosphate <-> Glycerone-phosphate + L-Lactaldehyde | cytosol | 4.1.2.17 | OCPOBL_27085 | -